Vitamin B6 metabolism in Yersinia pseudotuberculosis IP 32953
Subsystem of AGORA2 Yersinia pseudotuberculosis IP 32953, a genome-scale metabolic model of Yersinia pseudotuberculosis IP 32953, version 2.01. It holds 14 reactions and 18 genes.

1. Erythrose 4-phosphate dehydrogenase, EC 1.2.1.72
   D-Erythrose 4-phosphate + H2O + NAD+ <-> 4-Phospho-D-erythronate + 2 H+ + NADH  (cytosol)
   Genes: BZ17_RS02495 or (epd or BZ17_RS17930)

2. Erythronate 4-phosphate (4per) dehydrogenase, EC 1.1.1.290
   4-Phospho-D-erythronate + NAD+ <-> H+ + NADH + 2-Oxo-3-hydroxy-4-phosphobutanoate  (cytosol)
   Genes: 273123.1.1654_4.peg or 273123.1.3197_3.peg

3. O-Phospho-4-hydroxy-L-threonine:2-oxoglutarate aminotransferase, EC 2.6.1.52
   L-glutamate + 2-Oxo-3-hydroxy-4-phosphobutanoate <-> 2-Oxoglutarate + O-Phospho-4-hydroxy-L-threonine  (cytosol)
   Genes: 273123.1.1775.peg

4. 4-Hydroxy-L-threonine synthase, EC 4.2.3.1
   H2O + O-Phospho-4-hydroxy-L-threonine -> 4-Hydroxy-L-threonine + phosphate  (cytosol)
   Genes: WP_002209239.1 or BZ17_RS10485

5. NAD-dependent threonine 4-phosphate dehydrogenase, EC 1.1.1.262
   NAD+ + O-Phospho-4-hydroxy-L-threonine <-> 2-Amino-3-oxo-4-phosphonooxybutyrate + H+ + NADH  (cytosol)
   Genes: 273123.1.850_6.peg

6. 4-hydroxythreonine-4-phosphate dehydrogenase, EC 1.1.1.262
   2-Amino-3-oxo-4-phosphonooxybutyrate + H+ -> 3-Amino-2-oxopropyl phosphate + CO2  (cytosol)
   Genes: BZ17_RS10330 or pdxA

7. pyridoxine 5-phosphate synthase, EC 2.6.99.2
   3-Amino-2-oxopropyl phosphate + 1-deoxy-D-xylulose 5-phosphate -> 2 H2O + H+ + Pyridoxine 5-phosphate + phosphate  (cytosol)
   Genes: 273123.1.3509.peg

8. Pyridoxine 5-Phosphate Oxidase, EC 1.4.3.5
   O2 + Pyridoxine 5-phosphate -> Hydrogen peroxide + Pyridoxal 5-phosphate  (cytosol)
   Genes: 273123.1.2794.peg

9. pyridoxine 5-phosphate oxidase (anaerboic, EC 1.4.3.5
   NAD+ + Pyridoxine 5-phosphate -> H+ + NADH + Pyridoxal 5-phosphate  (cytosol)

10. 4-(phosphonooxy)threonine:NAD oxidoreductase
   NAD+ + O-Phospho-4-hydroxy-L-threonine <-> 3-Amino-2-oxopropyl phosphate + CO2 + NADH  (cytosol)
   Genes: BZ17_RS10330 or pdxA

11. Pyridoxamine Kinase, EC 2.7.1.35
   ATP + Pyridoxamine -> ADP + H+ + Pyridoxamine 5-phosphate  (cytosol)
   Genes: BZ17_RS01470 or (BZ17_RS10490 or thrB)

12. Pyridoxamine 5-Phosphate Oxidase, EC 1.4.3.5
   H2O + O2 + Pyridoxamine 5-phosphate -> Hydrogen peroxide + Ammonium + Pyridoxal 5-phosphate  (cytosol)
   Genes: BZ17_RS01460

13. Pyridoxal Kinase, EC 2.7.1.35
   ATP + Pyridoxal -> ADP + H+ + Pyridoxal 5-phosphate  (cytosol)
   Genes: 273123.1.2792_11.peg

14. Pyridoxine Kinase, EC 2.7.1.35
   ATP + Pyridoxine -> ADP + H+ + Pyridoxine 5-phosphate  (cytosol)
   Genes: BZ17_RS01470 or (BZ17_RS10490 or thrB)